Biosynthesis of cofactors - Methanocaldococcus bathoardescens
KEGG pathway mjh01240
Organism: Methanocaldococcus bathoardescens (Prokaryotes > Archaea > Methanobacteriota > Methanocaldococcus)
The steps and any description are KEGG's general ones. This genome's genes are matched to them by orthology.
Class: Pathway map

## Cobalamin biosynthesis, anaerobic, uroporphyrinogen III => sirohydrochlorin => cobyrinate a,c-diamide (module M00924, complete in this genome)
Step 1: Uroporphyrinogen III => Precorrin 2. 2 S-Adenosyl-L-methionine + Uroporphyrinogen III <=> 2 S-Adenosyl-L-homocysteine + Precorrin 2 (R03194, EC 2.1.1.107). Catalysed by uroporphyrin-III C-methyltransferase: JH146_1263.
Step 2: Precorrin 2 => Sirohydrochlorin. Precorrin 2 + NAD+ <=> Sirohydrochlorin + NADH + H+ (R03947, EC 1.3.1.76). Catalysed by precorrin-2 dehydrogenase: JH146_0015.
Step 3: Sirohydrochlorin => Cobalt-sirohydrochlorin. Sirohydrochlorin + Cobalt ion <=> Cobalt-sirohydrochlorin + 2 H+ (R05807, EC 4.99.1.3). Catalysed by sirohydrochlorin cobalto/nickelchelatase: JH146_1257.
Step 4: Cobalt-sirohydrochlorin => Cobalt-factor III. Cobalt-sirohydrochlorin + S-Adenosyl-L-methionine <=> Cobalt-factor III + S-Adenosyl-L-homocysteine (R05808, EC 2.1.1.151). Catalysed by precorrin-2/cobalt-factor-2 C20-methyltransferase: JH146_1124.
Step 5: Cobalt-factor III => Cobalt-precorrin 4. S-Adenosyl-L-methionine + Cobalt-factor III + Reduced acceptor <=> S-Adenosyl-L-homocysteine + Cobalt-precorrin 4 + Acceptor (R11580, EC 2.1.1.272). Catalysed by precorrin-3B C17-methyltransferase / cobalt-factor III methyltransferase: JH146_1089.
Step 6: Cobalt-precorrin 4 => Cobalt-precorrin 5A. Cobalt-precorrin 4 + S-Adenosyl-L-methionine <=> Cobalt-precorrin 5A + S-Adenosyl-L-homocysteine (R05810, EC 2.1.1.271). Catalysed by precorrin-4/cobalt-precorrin-4 C11-methyltransferase: JH146_0297.
Step 7: Cobalt-precorrin 5A => Cobalt-precorrin 5B. Cobalt-precorrin 5A + H2O <=> Cobalt-precorrin 5B + Acetaldehyde (R07772, EC 3.7.1.12). Catalysed by cobalt-precorrin 5A hydrolase: JH146_0703.
Step 8: Cobalt-precorrin 5B => Cobalt-precorrin 6. Cobalt-precorrin 5B + S-Adenosyl-L-methionine <=> Cobalt-precorrin 6 + S-Adenosyl-L-homocysteine (R07773, EC 2.1.1.195). Catalysed by cobalt-precorrin-5B (C1)-methyltransferase: JH146_1527.
Step 9: Cobalt-precorrin 6 => Cobalt-dihydro-precorrin 6. Cobalt-precorrin 6 + NADH + H+ <=> Cobalt-dihydro-precorrin 6 + NAD+ (R05812, EC 1.3.1.106). Catalysed by precorrin-6A/cobalt-precorrin-6A reductase: JH146_0183.
Step 10: Cobalt-dihydro-precorrin 6 => Cobalt-precorrin 7. Cobalt-dihydro-precorrin 6 + S-Adenosyl-L-methionine <=> Cobalt-precorrin 7 + S-Adenosyl-L-homocysteine + CO2 (R07774, EC 2.1.1.196). Catalysed by cobalt-precorrin-6B (C15)-methyltransferase: JH146_1437.
Step 11: Cobalt-precorrin 7 => Cobalt-precorrin 8. Cobalt-precorrin 7 + S-Adenosyl-L-methionine <=> Cobalt-precorrin 8 + S-Adenosyl-L-homocysteine (R07775, EC 2.1.1.289). Catalysed by cobalt-precorrin-7 (C5)-methyltransferase: JH146_0367.
Step 12: Cobalt-precorrin 8 <=> Cobyrinate (R05814, EC 5.4.99.60). Catalysed by precorrin-8X/cobalt-precorrin-8 methylmutase: JH146_1297.
Step 13: Cobyrinate => Cob(II)yrinate a,c diamide. Cobyrinate + 2 L-Glutamine + 2 ATP + 2 H2O <=> Cob(II)yrinate a,c diamide + 2 L-Glutamate + 2 ADP + 2 Orthophosphate (R05815, EC 6.3.5.11). Catalysed by cobyrinic acid a,c-diamide synthase: JH146_0542.

## 2-Oxocarboxylic acid chain extension, 2-oxoglutarate => 2-oxoadipate => 2-oxopimelate => 2-oxosuberate (module M00608, complete in this genome)
Step 1: 2-Oxoglutarate + Acetyl-CoA => (R)-2-Hydroxybutane-1,2,4-tricarboxylate. Acetyl-CoA + H2O + 2-Oxoglutarate <=> (R)-2-Hydroxybutane-1,2,4-tricarboxylate + CoA (R00271, EC 2.3.3.14). Catalysed by methanogen homocitrate synthase: JH146_1425.
Step 2: (R)-2-Hydroxybutane-1,2,4-tricarboxylate => (Z)-But-1-ene-1,2,4-tricarboxylate. (R)-2-Hydroxybutane-1,2,4-tricarboxylate <=> (Z)-But-1-ene-1,2,4-tricarboxylate + H2O (R03444, EC 4.2.1.114). Catalysed by methanogen homoaconitase large subunit: JH146_0954; methanogen homoaconitase small subunit: JH146_0454.
Step 3: (Z)-But-1-ene-1,2,4-tricarboxylate => Homoisocitrate. Homoisocitrate <=> (Z)-But-1-ene-1,2,4-tricarboxylate + H2O (R04371, EC 4.2.1.114). Catalysed by methanogen homoaconitase large subunit: JH146_0954; methanogen homoaconitase small subunit: JH146_0454.
  Alternative to steps 2-3: (R)-2-Hydroxybutane-1,2,4-tricarboxylate <=> Homoisocitrate (R09720, EC 4.2.1.114). Catalysed by methanogen homoaconitase large subunit: JH146_0954; methanogen homoaconitase small subunit: JH146_0454.
Step 4: Homoisocitrate => 2-Oxoadipate. Homoisocitrate + NAD+ <=> 2-Oxoadipate + CO2 + NADH + H+ (R01934, EC 1.1.1.87). Catalysed by methanogen homoisocitrate dehydrogenase: JH146_0764.
Step 5: 2-Oxoadipate + Acetyl-CoA => (R)-(Homo)2-citrate. 2-Oxoadipate + Acetyl-CoA + H2O <=> (R)-(Homo)2-citrate + CoA (R08331, EC 2.3.3.-). Catalysed by methanogen homocitrate synthase: JH146_1425.
Step 6: (R)-(Homo)2-citrate => cis-(Homo)2-aconitate. (R)-(Homo)2-citrate <=> cis-(Homo)2-aconitate + H2O (R10392, EC 4.2.1.114). Catalysed by methanogen homoaconitase large subunit: JH146_0954; methanogen homoaconitase small subunit: JH146_0454.
Step 7: cis-(Homo)2-aconitate => (-)-threo-Iso(homo)2-citrate. cis-(Homo)2-aconitate + H2O <=> (-)-threo-Iso(homo)2-citrate (R10393, EC 4.2.1.114). Catalysed by methanogen homoaconitase large subunit: JH146_0954; methanogen homoaconitase small subunit: JH146_0454.
  Alternative to steps 6-7: (R)-(Homo)2-citrate <=> (-)-threo-Iso(homo)2-citrate (R10391, EC 4.2.1.114). Catalysed by methanogen homoaconitase large subunit: JH146_0954; methanogen homoaconitase small subunit: JH146_0454.
Step 8: (-)-threo-Iso(homo)2-citrate => 2-Oxopimelate. (-)-threo-Iso(homo)2-citrate + NAD+ <=> 2-Oxopimelate + CO2 + NADH + H+ (R08214, EC 1.1.1.-). Catalysed by methanogen homoisocitrate dehydrogenase: JH146_0764.
Step 9: 2-Oxopimelate + Acetyl-CoA => (R)-(Homo)3-citrate. 2-Oxopimelate + Acetyl-CoA + H2O <=> (R)-(Homo)3-citrate + CoA (R08332, EC 2.3.3.-). Catalysed by methanogen homocitrate synthase: JH146_1425.
Step 10: (R)-(Homo)3-citrate => cis-(Homo)3-aconitate. (R)-(Homo)3-citrate <=> cis-(Homo)3-aconitate + H2O (R10395, EC 4.2.1.114). Catalysed by methanogen homoaconitase large subunit: JH146_0954; methanogen homoaconitase small subunit: JH146_0454.
Step 11: cis-(Homo)3-aconitate => (-)-threo-Iso(homo)3-citrate. cis-(Homo)3-aconitate + H2O <=> (-)-threo-Iso(homo)3-citrate (R10396, EC 4.2.1.114). Catalysed by methanogen homoaconitase large subunit: JH146_0954; methanogen homoaconitase small subunit: JH146_0454.
  Alternative to steps 10-11: (R)-(Homo)3-citrate <=> (-)-threo-Iso(homo)3-citrate (R10394, EC 4.2.1.114). Catalysed by methanogen homoaconitase large subunit: JH146_0954; methanogen homoaconitase small subunit: JH146_0454.
Step 12: (-)-threo-Iso(homo)3-citrate => 2-Oxosuberate. (-)-threo-Iso(homo)3-citrate + NAD+ <=> 2-Oxosuberate + CO2 + NADH + H+ (R08215, EC 1.1.1.-). Catalysed by methanogen homoisocitrate dehydrogenase: JH146_0764.

## De novo pyrimidine biosynthesis, glutamine (+ PRPP) => UMP (module M00051, complete in this genome)
Step 1: L-Glutamine => Carbamoyl phosphate. 2 ATP + L-Glutamine + HCO3- + H2O <=> 2 ADP + Orthophosphate + L-Glutamate + Carbamoyl phosphate (R00575, EC 6.3.5.5). Catalysed by carbamoyl-phosphate synthase large subunit: JH146_0080, JH146_0398, JH146_0402; carbamoyl-phosphate synthase small subunit: JH146_0924.
Step 2: Carbamoyl phosphate => N-Carbamoyl-L-aspartate. Carbamoyl phosphate + L-Aspartate <=> Orthophosphate + N-Carbamoyl-L-aspartate (R01397, EC 2.1.3.2). Catalysed by aspartate carbamoyltransferase catalytic subunit: JH146_0294; aspartate carbamoyltransferase regulatory subunit: JH146_0334.
Step 3: N-Carbamoyl-L-aspartate => (S)-Dihydroorotate. (S)-Dihydroorotate + H2O <=> N-Carbamoyl-L-aspartate (R01993, EC 3.5.2.3). Catalysed by dihydroorotase: JH146_0344.
Step 4: (S)-Dihydroorotate => Orotate. (S)-Dihydroorotate + NAD+ <=> Orotate + H+ + NADH (R01869, EC 1.3.1.14). Catalysed by dihydroorotate dehydrogenase electron transfer subunit: JH146_0569; dihydroorotate dehydrogenase (NAD+) catalytic subunit: JH146_1244.
Step 5: Orotate + 5-Phospho-alpha-D-ribose 1-diphosphate => Orotidine 5'-phosphate. Orotidine 5'-phosphate + Diphosphate <=> Orotate + 5-Phospho-alpha-D-ribose 1-diphosphate (R01870, EC 2.4.2.10). Catalysed by orotate phosphoribosyltransferase: JH146_0736.
Step 6: Orotidine 5'-phosphate => UMP. Orotidine 5'-phosphate <=> UMP + CO2 (R00965, EC 4.1.1.23). Catalysed by orotidine-5'-phosphate decarboxylase: JH146_0173.

## F420 biosynthesis, archaea (module M00378, complete in this genome)
Step 1: 5-Amino-6-(1-D-ribitylamino)uracil => 5-Amino-5-(4-hydroxybenzyl)-6-(D-ribitylimino)-5,6-dihydrouracil. 5-Amino-6-(1-D-ribitylamino)uracil + L-Tyrosine + S-Adenosyl-L-methionine <=> 5-Amino-5-(4-hydroxybenzyl)-6-(D-ribitylimino)-5,6-dihydrouracil + Iminoglycine + L-Methionine + 5'-Deoxyadenosine (R12161, EC 2.5.1.147). Catalysed by 5-amino-6-(D-ribitylamino)uracil---L-tyrosine 4-hydroxyphenyl transferase: JH146_0555.
Step 2: 5-Amino-5-(4-hydroxybenzyl)-6-(D-ribitylimino)-5,6-dihydrouracil => 7,8-Didemethyl-8-hydroxy-5-deazariboflavin. 5-Amino-5-(4-hydroxybenzyl)-6-(D-ribitylimino)-5,6-dihydrouracil + S-Adenosyl-L-methionine <=> 7,8-Didemethyl-8-hydroxy-5-deazariboflavin + Ammonia + L-Methionine + 5'-Deoxyadenosine (R12162, EC 4.3.1.32). Catalysed by 7,8-didemethyl-8-hydroxy-5-deazariboflavin synthase: JH146_1358.
Step 3: New starting compound: (2S)-2-Phospholactate => (2S)-Lactyl-2-diphospho-5'-guanosine. (2S)-2-Phospholactate + GTP <=> (2S)-Lactyl-2-diphospho-5'-guanosine + Diphosphate (R09397, EC 2.7.7.68). Catalysed by 2-phospho-L-lactate/phosphoenolpyruvate guanylyltransferase: JH146_1020.
Step 4: (2S)-Lactyl-2-diphospho-5'-guanosine + 7,8-Didemethyl-8-hydroxy-5-deazariboflavin => Coenzyme F420-0. 7,8-Didemethyl-8-hydroxy-5-deazariboflavin + (2S)-Lactyl-2-diphospho-5'-guanosine <=> Coenzyme F420-0 + GMP (R09398, EC 2.7.8.28). Catalysed by LPPG:FO 2-phospho-L-lactate transferase: JH146_0469.
Step 5: Coenzyme F420-0 => Coenzyme F420-1. Coenzyme F420-0 + GTP + L-Glutamate <=> Coenzyme F420-1 + GDP + Orthophosphate (R09399, EC 6.3.2.31). Catalysed by coenzyme F420-0:L-glutamate ligase / coenzyme F420-1:gamma-L-glutamate ligase: JH146_1125.
Step 6: Coenzyme F420-1 => Coenzyme F420. Coenzyme F420-1 + GTP + L-Glutamate <=> Coenzyme F420 + GDP + Orthophosphate (R09400, EC 6.3.2.34). Catalysed by coenzyme F420-0:L-glutamate ligase / coenzyme F420-1:gamma-L-glutamate ligase: JH146_1125.

## Methanofuran biosynthesis (module M00935, complete in this genome)
Step 1: D-Glyceraldehyde 3-phosphate => (5-Formylfuran-3-yl)methyl phosphate. (5-Formylfuran-3-yl)methyl phosphate + Orthophosphate + 2 H2O <=> 2 D-Glyceraldehyde 3-phosphate (R10935, EC 4.2.3.153). Catalysed by (5-formylfuran-3-yl)methyl phosphate synthase: JH146_0793.
Step 2: (5-Formylfuran-3-yl)methyl phosphate => [5-(Aminomethyl)furan-3-yl]methyl phosphate. (5-Formylfuran-3-yl)methyl phosphate + L-Alanine <=> [5-(Aminomethyl)furan-3-yl]methyl phosphate + Pyruvate (R11038, EC 2.6.1.108). Catalysed by (5-formylfuran-3-yl)methyl phosphate transaminase: JH146_1215.
Step 3: [5-(Aminomethyl)furan-3-yl]methyl phosphate => [5-(Aminomethyl)furan-3-yl]methyl diphosphate. [5-(Aminomethyl)furan-3-yl]methyl phosphate + ATP <=> [5-(Aminomethyl)furan-3-yl]methyl diphosphate + ADP (R11039, EC 2.7.4.31). Catalysed by 5-(aminomethyl)-3-furanmethanol phosphate kinase: JH146_1372.
Step 4: New starting compound: L-Tyrosine => Tyramine. L-Tyrosine <=> Tyramine + CO2 (R00736, EC 4.1.1.25). Catalysed by tyrosine decarboxylase / aspartate 1-decarboxylase: JH146_0437.
Step 5: Tyramine => gamma-Glutamyltyramine. ATP + Tyramine + L-Glutamate <=> ADP + Orthophosphate + gamma-Glutamyltyramine (R10902, EC 6.3.4.24). Catalysed by tyramine---L-glutamate ligase: JH146_1087.
Step 6: [5-(Aminomethyl)furan-3-yl]methyl diphosphate + gamma-Glutamyltyramine => (4-{4-[2-(gamma-L-Glutamylamino)ethyl]phenoxymethyl}furan-2-yl)methanamine. [5-(Aminomethyl)furan-3-yl]methyl diphosphate + gamma-Glutamyltyramine <=> (4-{4-[2-(gamma-L-Glutamylamino)ethyl]phenoxymethyl}furan-2-yl)methanamine + Diphosphate (R11040, EC 2.5.1.131). Catalysed by (4-(4-[2-(gamma-L-glutamylamino)ethyl]phenoxymethyl)furan-2-yl)methanamine synthase: JH146_1062.

## Pyrimidine ribonucleotide biosynthesis, UMP => UDP/UTP,CDP/CTP (module M00052, complete in this genome)
Step 1: UMP <=> UDP. ATP + UMP <=> ADP + UDP (R00158, EC 2.7.4.22). Catalysed by uridylate kinase: JH146_0466.
Step 2: UDP <=> UTP. ATP + UDP <=> ADP + UTP (R00156, EC 2.7.4.6). Catalysed by nucleoside-diphosphate kinase: JH146_0459.
Step 3: UTP => CTP. ATP + UTP + Ammonia <=> ADP + Orthophosphate + CTP (R00571, EC 6.3.4.2). Catalysed by CTP synthase: JH146_0670. Alternatively: ATP + UTP + L-Glutamine + H2O <=> ADP + Orthophosphate + CTP + L-Glutamate (R00573, EC 6.3.4.2). Catalysed by CTP synthase: JH146_0670.
Step 4: CTP <=> CDP. ATP + CDP <=> ADP + CTP (R00570, EC 2.7.4.6). Catalysed by nucleoside-diphosphate kinase: JH146_0459.

## Biotin biosynthesis, pimeloyl-ACP/CoA => biotin (module M00123, complete in this genome)
Step 1: Pimeloyl-[acyl-carrier protein] => 8-Amino-7-oxononanoate. Pimeloyl-[acyl-carrier protein] + L-Alanine <=> 8-Amino-7-oxononanoate + Acyl-carrier protein + CO2 (R10124, EC 2.3.1.47). Catalysed by 8-amino-7-oxononanoate synthase: JH146_0328.
Step 2: New starting compound: Pimeloyl-CoA => 8-Amino-7-oxononanoate. Pimeloyl-CoA + L-Alanine <=> 8-Amino-7-oxononanoate + CoA + CO2 (R03210, EC 2.3.1.47). Catalysed by 8-amino-7-oxononanoate synthase: JH146_0328.
Step 3: 8-Amino-7-oxononanoate => 7,8-Diaminononanoate. S-Adenosyl-L-methionine + 8-Amino-7-oxononanoate <=> S-Adenosyl-4-methylthio-2-oxobutanoate + 7,8-Diaminononanoate (R03231, EC 2.6.1.62). Catalysed by adenosylmethionine---8-amino-7-oxononanoate aminotransferase: JH146_0326.
Step 4: 7,8-Diaminononanoate => Dethiobiotin. ATP + 7,8-Diaminononanoate + CO2 <=> ADP + Orthophosphate + Dethiobiotin (R03182, EC 6.3.3.3). Catalysed by dethiobiotin synthetase: JH146_0327.
Step 5: Dethiobiotin => Biotin. Dethiobiotin + Sulfur donor + 2 S-Adenosyl-L-methionine + 2 e- + 2 H+ <=> Biotin + 2 L-Methionine + 2 5'-Deoxyadenosine (R01078, EC 2.8.1.6). Catalysed by biotin synthase: JH146_0146.

## Thiamine biosynthesis, archaea, AIR (+ NAD+) => TMP/TPP (module M00896, complete in this genome)
Step 1: Glycine + NAD+ => ADP-5-ethyl-4-methylthiazole-2-carboxylate. NAD+ + Glycine + Hydrogen sulfide <=> Nicotinamide + ADP-5-ethyl-4-methylthiazole-2-carboxylate + 3 H2O (R12026, EC 2.4.2.59). Catalysed by sulfide-dependent adenosine diphosphate thiazole synthase: JH146_0825.
Step 2: ADP-5-ethyl-4-methylthiazole-2-carboxylate => 2-(2-Carboxy-4-methylthiazol-5-yl)ethyl phosphate. Reaction R10711. No gene is listed for this step.
Step 3: New starting compound: Aminoimidazole ribotide => 4-Amino-2-methyl-5-(phosphooxymethyl)pyrimidine. Aminoimidazole ribotide + S-Adenosyl-L-methionine <=> 4-Amino-2-methyl-5-(phosphooxymethyl)pyrimidine + 5'-Deoxyadenosine + L-Methionine + Formate + CO (R03472, EC 4.1.99.17). Catalysed by phosphomethylpyrimidine synthase: JH146_0917.
Step 4: 4-Amino-2-methyl-5-(phosphooxymethyl)pyrimidine => 4-Amino-5-hydroxymethyl-2-methylpyrimidine diphosphate. ATP + 4-Amino-2-methyl-5-(phosphooxymethyl)pyrimidine <=> ADP + 4-Amino-5-hydroxymethyl-2-methylpyrimidine diphosphate (R04509, EC 2.7.4.7). Catalysed by hydroxymethylpyrimidine kinase / phosphomethylpyrimidine kinase / thiamine-phosphate diphosphorylase: JH146_1565.
Step 5: 4-Amino-5-hydroxymethyl-2-methylpyrimidine diphosphate + 2-(2-Carboxy-4-methylthiazol-5-yl)ethyl phosphate => Thiamin monophosphate. 4-Amino-5-hydroxymethyl-2-methylpyrimidine diphosphate + 2-(2-Carboxy-4-methylthiazol-5-yl)ethyl phosphate <=> Thiamin monophosphate + Diphosphate + CO2 (R10712, EC 2.5.1.3). Catalysed by hydroxymethylpyrimidine kinase / phosphomethylpyrimidine kinase / thiamine-phosphate diphosphorylase: JH146_1565.
Step 6: Thiamin monophosphate => Thiamin diphosphate. ATP + Thiamin monophosphate <=> ADP + Thiamin diphosphate (R00617, EC 2.7.4.16). Catalysed by thiamine-monophosphate kinase: JH146_1532.

## Coenzyme M biosynthesis (module M00358, complete in this genome)
Step 1: Phosphoenolpyruvate => (2R)-O-Phospho-3-sulfolactate. (2R)-O-Phospho-3-sulfolactate <=> Sulfite + Phosphoenolpyruvate (R07476, EC 4.4.1.19). Catalysed by phosphosulfolactate synthase: JH146_0170.
Step 2: (2R)-O-Phospho-3-sulfolactate => (2R)-3-Sulfolactate. (2R)-O-Phospho-3-sulfolactate + H2O <=> (2R)-3-Sulfolactate + Orthophosphate (R05789, EC 3.1.3.71). Catalysed by 2-phosphosulfolactate phosphatase: JH146_0706.
Step 3: (2R)-3-Sulfolactate => 3-Sulfopyruvate. (2R)-3-Sulfolactate + NAD+ <=> 3-Sulfopyruvate + NADH + H+ (R07136, EC 1.1.1.337). Catalysed by L-2-hydroxycarboxylate dehydrogenase (NAD+): JH146_0548.
Step 4: 3-Sulfopyruvate => Sulfoacetaldehyde. 3-Sulfopyruvate <=> Sulfoacetaldehyde + CO2 (R05774, EC 4.1.1.79). Catalysed by sulfopyruvate decarboxylase subunit alpha: JH146_0169; sulfopyruvate decarboxylase subunit beta: JH146_0168.
Step 5: Sulfoacetaldehyde => Coenzyme M. Reaction R09153. No gene is listed for this step.

## Adenine ribonucleotide biosynthesis, IMP => ADP,ATP (module M00049, complete in this genome)
Step 1: IMP => N6-(1,2-Dicarboxyethyl)-AMP. GTP + IMP + L-Aspartate <=> GDP + Orthophosphate + N6-(1,2-Dicarboxyethyl)-AMP (R01135, EC 6.3.4.4). Catalysed by adenylosuccinate synthase: JH146_0177.
Step 2: N6-(1,2-Dicarboxyethyl)-AMP => AMP. N6-(1,2-Dicarboxyethyl)-AMP <=> Fumarate + AMP (R01083, EC 4.3.2.2). Catalysed by adenylosuccinate lyase: JH146_1298.
Step 3: AMP => ADP. ATP + AMP <=> 2 ADP (R00127, EC 2.7.4.3). Catalysed by adenylate kinase: JH146_1395; adenylate kinase: JH146_0597.
Step 4: ADP => ATP. ATP + NDP <=> ADP + Nucleoside triphosphate (R00331, EC 2.7.4.6). Catalysed by nucleoside-diphosphate kinase: JH146_0459.

## Cobalamin biosynthesis, aerobic, uroporphyrinogen III => precorrin 2 => cobyrinate a,c-diamide (module M00925, partly present)
Step 1: Uroporphyrinogen III => Precorrin 2. Reaction R03194 (JH146_1263), as in step 1 of module M00924.
Step 2: Precorrin 2 => Precorrin 3A. S-Adenosyl-L-methionine + Precorrin 2 <=> S-Adenosyl-L-homocysteine + Precorrin 3A + H+ (R03948, EC 2.1.1.130). Catalysed by precorrin-2/cobalt-factor-2 C20-methyltransferase: JH146_1124.
Step 3: Precorrin 3A => Precorrin 3B. Reaction R05217. No gene is listed for this step.
Step 4: Precorrin 3B => Precorrin 4. S-Adenosyl-L-methionine + Precorrin 3B <=> S-Adenosyl-L-homocysteine + Precorrin 4 (R05180, EC 2.1.1.131). Catalysed by precorrin-3B C17-methyltransferase / cobalt-factor III methyltransferase: JH146_1089.
Step 5: Precorrin 4 => Precorrin 5. S-Adenosyl-L-methionine + Precorrin 4 <=> S-Adenosyl-L-homocysteine + Precorrin 5 (R05181, EC 2.1.1.133). Catalysed by precorrin-4/cobalt-precorrin-4 C11-methyltransferase: JH146_0297.
Step 6: Precorrin 5 => Precorrin 6X. Reaction R05219. No gene is listed for this step.
Step 7: Precorrin 6X => Precorrin 6Y. Precorrin 6Y + NADP+ <=> Precorrin 6X + NADPH + H+ (R05150, EC 1.3.1.54). Catalysed by precorrin-6A/cobalt-precorrin-6A reductase: JH146_0183.
Step 8: Precorrin 6Y => Precorrin 8X. Reaction R05149. No gene is listed for this step.
Step 9: Precorrin 8X <=> Hydrogenobyrinate (R05177, EC 5.4.99.61). Catalysed by precorrin-8X/cobalt-precorrin-8 methylmutase: JH146_1297.
Step 10: Hydrogenobyrinate => Hydrogenobyrinate a,c diamide. Hydrogenobyrinate + 2 L-Glutamine + 2 ATP + 2 H2O <=> Hydrogenobyrinate a,c diamide + 2 Orthophosphate + 2 L-Glutamate + 2 ADP (R05224, EC 6.3.5.9). Catalysed by cobyrinic acid a,c-diamide synthase: JH146_0542.
Step 11: Hydrogenobyrinate a,c diamide => Cob(II)yrinate a,c diamide. Hydrogenobyrinate a,c diamide + Cobalt ion + ATP + H2O <=> Cob(II)yrinate a,c diamide + Orthophosphate + ADP + H+ (R05227, EC 6.6.1.2). Catalysed by cobaltochelatase CobN: JH146_0385, JH146_0566, JH146_1000.

## Siroheme biosynthesis, glutamyl-tRNA => siroheme (module M00846, partly present)
Step 1: L-Glutamyl-tRNA(Glu) => (S)-4-Amino-5-oxopentanoate. L-Glutamyl-tRNA(Glu) + NADPH + H+ <=> (S)-4-Amino-5-oxopentanoate + tRNA(Glu) + NADP+ (R04109, EC 1.2.1.70). Catalysed by glutamyl-tRNA reductase: JH146_0014.
Step 2: (S)-4-Amino-5-oxopentanoate => 5-Aminolevulinate. 5-Aminolevulinate <=> (S)-4-Amino-5-oxopentanoate (R02272, EC 5.4.3.8). Catalysed by glutamate-1-semialdehyde 2,1-aminomutase: JH146_0827.
Step 3: 5-Aminolevulinate => Porphobilinogen. 2 5-Aminolevulinate <=> Porphobilinogen + 2 H2O (R00036, EC 4.2.1.24). Catalysed by porphobilinogen synthase: JH146_0864.
Step 4: Porphobilinogen => Hydroxymethylbilane. 4 Porphobilinogen + H2O <=> Hydroxymethylbilane + 4 Ammonia (R00084, EC 2.5.1.61). Catalysed by hydroxymethylbilane synthase: JH146_0785.
Step 5: Hydroxymethylbilane => Uroporphyrinogen III. Hydroxymethylbilane <=> Uroporphyrinogen III + H2O (R03165, EC 4.2.1.75). Catalysed by uroporphyrinogen-III synthase: JH146_0961.
Step 6: Uroporphyrinogen III => Precorrin 2. Reaction R03194 (JH146_1263), as in step 1 of module M00924.
Step 7: Precorrin 2 => Sirohydrochlorin. Reaction R03947 (JH146_0015), as in step 2 of module M00924.
Step 8: Sirohydrochlorin => Siroheme. Reaction R02864. No gene is listed for this step.

## Riboflavin biosynthesis, fungi, GTP => riboflavin/FMN/FAD (module M00911, partly present)
Step 1: GTP => 2,5-Diamino-6-(5-phospho-D-ribosylamino)pyrimidin-4(3H)-one. Reaction R00425. No gene is listed for this step.
Step 2: 2,5-Diamino-6-(5-phospho-D-ribosylamino)pyrimidin-4(3H)-one => 2,5-Diamino-6-(5-phospho-D-ribitylamino)pyrimidin-4(3H)-one. 2,5-Diamino-6-(5-phospho-D-ribosylamino)pyrimidin-4(3H)-one + NADH + H+ <=> 2,5-Diamino-6-(5-phospho-D-ribitylamino)pyrimidin-4(3H)-one + NAD+ (R09375, EC 1.1.1.302). Catalysed by 2,5-diamino-6-(ribosylamino)-4(3H)-pyrimidinone 5'-phosphate reductase: JH146_1228. Alternatively: 2,5-Diamino-6-(5-phospho-D-ribosylamino)pyrimidin-4(3H)-one + NADPH + H+ <=> 2,5-Diamino-6-(5-phospho-D-ribitylamino)pyrimidin-4(3H)-one + NADP+ (R09376, EC 1.1.1.302). Catalysed by 2,5-diamino-6-(ribosylamino)-4(3H)-pyrimidinone 5'-phosphate reductase: JH146_1228.
Step 3: 2,5-Diamino-6-(5-phospho-D-ribitylamino)pyrimidin-4(3H)-one => 5-Amino-6-(5'-phospho-D-ribitylamino)uracil. Reaction R09377. No gene is listed for this step.
Step 4: 5-Amino-6-(5'-phospho-D-ribitylamino)uracil => 5-Amino-6-(1-D-ribitylamino)uracil. Reaction R07280. No gene is listed for this step.
Step 5: New starting compound: D-Ribulose 5-phosphate => L-3,4-Dihydroxybutan-2-one 4-phosphate. D-Ribulose 5-phosphate <=> L-3,4-Dihydroxybutan-2-one 4-phosphate + Formate (R07281, EC 4.1.99.12). Catalysed by 3,4-dihydroxy 2-butanone 4-phosphate synthase: JH146_0526.
Step 6: 5-Amino-6-(1-D-ribitylamino)uracil + L-3,4-Dihydroxybutan-2-one 4-phosphate => 6,7-Dimethyl-8-(D-ribityl)lumazine. 5-Amino-6-(1-D-ribitylamino)uracil + L-3,4-Dihydroxybutan-2-one 4-phosphate <=> 6,7-Dimethyl-8-(D-ribityl)lumazine + 2 H2O + Orthophosphate (R04457, EC 2.5.1.78). Catalysed by 6,7-dimethyl-8-ribityllumazine synthase: JH146_0879.
Step 7: 6,7-Dimethyl-8-(D-ribityl)lumazine => Riboflavin. 2 6,7-Dimethyl-8-(D-ribityl)lumazine <=> Riboflavin + 5-Amino-6-(1-D-ribitylamino)uracil (R00066, EC 2.5.1.9). Catalysed by riboflavin synthase: JH146_0661.
Step 8: Riboflavin => FMN. Reaction R00549. No gene is listed for this step.
Step 9: FMN => FAD. Reaction R00161. No gene is listed for this step.

## Coenzyme A biosynthesis, archaea, 2-oxoisovalerate => 4-phosphopantoate => CoA (module M00914, partly present)
Step 1: 3-Methyl-2-oxobutanoic acid => 2-Dehydropantoate. Reaction R01226. No gene is listed for this step.
Step 2: 2-Dehydropantoate => (R)-Pantoate. Reaction R02472. No gene is listed for this step.
Step 3: (R)-Pantoate => (R)-4-Phosphopantoate. ATP + (R)-Pantoate <=> ADP + (R)-4-Phosphopantoate (R09378, EC 2.7.1.169). Catalysed by pantoate kinase: JH146_1256.
Step 4: (R)-4-Phosphopantoate => D-4'-Phosphopantothenate. ATP + (R)-4-Phosphopantoate + beta-Alanine <=> AMP + Diphosphate + D-4'-Phosphopantothenate (R09379, EC 6.3.2.36). Catalysed by 4-phosphopantoate---beta-alanine ligase: JH146_1594.
Step 5: D-4'-Phosphopantothenate => (R)-4'-Phosphopantothenoyl-L-cysteine. CTP + D-4'-Phosphopantothenate + L-Cysteine <=> CMP + Diphosphate + (R)-4'-Phosphopantothenoyl-L-cysteine (R04231, EC 6.3.2.5). Catalysed by phosphopantothenoylcysteine decarboxylase / phosphopantothenate---cysteine ligase: JH146_0995.
Step 6: (R)-4'-Phosphopantothenoyl-L-cysteine => Pantetheine 4'-phosphate. (R)-4'-Phosphopantothenoyl-L-cysteine <=> Pantetheine 4'-phosphate + CO2 (R03269, EC 4.1.1.36). Catalysed by phosphopantothenoylcysteine decarboxylase / phosphopantothenate---cysteine ligase: JH146_0995.
Step 7: Pantetheine 4'-phosphate => Dephospho-CoA. ATP + Pantetheine 4'-phosphate <=> Diphosphate + Dephospho-CoA (R03035, EC 2.7.7.3). Catalysed by pantetheine-phosphate adenylyltransferase: JH146_0912.
Step 8: Dephospho-CoA => CoA. GTP + Dephospho-CoA <=> GDP + CoA (R12608, EC 2.7.1.237). Catalysed by GTP-dependent dephospho-CoA kinase: JH146_1441.

## NAD biosynthesis, aspartate => quinolinate => NAD (module M00115, partly present)
Step 1: L-Aspartate => Iminoaspartate. L-Aspartate + NAD+ <=> Iminoaspartate + NADH + H+ (R07410, EC 1.4.1.21). Catalysed by aspartate dehydrogenase: JH146_0993. Alternatively: L-Aspartate + NADP+ <=> Iminoaspartate + NADPH + H+ (R07407, EC 1.4.1.21). Catalysed by aspartate dehydrogenase: JH146_0993.
Step 2: Iminoaspartate => Quinolinate. Reaction R04292. No gene is listed for this step.
Step 3: Quinolinate => Nicotinate D-ribonucleotide. Nicotinate D-ribonucleotide + Diphosphate + CO2 <=> Quinolinate + 5-Phospho-alpha-D-ribose 1-diphosphate (R03348, EC 2.4.2.19). Catalysed by nicotinate-nucleotide pyrophosphorylase (carboxylating): JH146_1409.
Step 4: Nicotinate D-ribonucleotide => Deamino-NAD+. Reaction R03005. No gene is listed for this step.
Step 5: Deamino-NAD+ => NAD+. ATP + Deamino-NAD+ + Ammonia <=> AMP + Diphosphate + NAD+ (R00189, EC 6.3.1.5). Catalysed by NAD+ synthase: JH146_0248.

## Coenzyme F430 biosynthesis, sirohydrochlorin => coenzyme F430 (module M00836, partly present)
Step 1: Sirohydrochlorin => Nickel-sirohydrochlorin. Sirohydrochlorin + Nickel(2+) <=> Nickel-sirohydrochlorin + 2 H+ (R11626, EC 4.99.1.11). Catalysed by sirohydrochlorin cobalto/nickelchelatase: JH146_1257.
Step 2: Nickel-sirohydrochlorin => Nickel-sirohydrochlorin a,c-diamide. Reaction R11627. No gene is listed for this step.
Step 3: Nickel-sirohydrochlorin a,c-diamide => 15,17(3)-Seco-F430-17(3)-acid. ATP + Nickel-sirohydrochlorin a,c-diamide + 3 Reduced acceptor + H2O <=> ADP + Orthophosphate + 15,17(3)-Seco-F430-17(3)-acid + 3 Acceptor (R11628, EC 6.3.3.7). Catalysed by Ni-sirohydrochlorin a,c-diamide reductive cyclase subunit CfbD: JH146_0545.
Step 4: 15,17(3)-Seco-F430-17(3)-acid => Coenzyme F430. 15,17(3)-Seco-F430-17(3)-acid + ATP <=> Coenzyme F430 + ADP + Orthophosphate (R11629, EC 6.4.1.9). Catalysed by coenzyme F430 synthetase: JH146_0166.

## Further reactions
  L-Glutamate => L-Glutamyl-tRNA(Glu). tRNA(Glu) + L-Glutamate + ATP <=> L-Glutamyl-tRNA(Glu) + Diphosphate + AMP (R05578, EC 6.1.1.17). Catalysed by glutamyl-tRNA synthetase: JH146_0403.
  Adenylyl-[sulfur-carrier protein] => Thiocarboxy-[sulfur-carrier protein]. [Enzyme]-S-sulfanylcysteine + Adenylyl-[sulfur-carrier protein] + Reduced acceptor <=> AMP + Thiocarboxy-[sulfur-carrier protein] + [Enzyme]-cysteine + Acceptor (R07461, EC 2.8.1.4). Catalysed by tRNA uracil 4-sulfurtransferase: JH146_1296.
  4-Hydroxy-3-polyprenylbenzoate => 2-Polyprenylphenol. 2-Polyprenylphenol + CO2 <=> 4-Hydroxy-3-polyprenylbenzoate (R04985, EC 4.1.1.98). Catalysed by flavin prenyltransferase: JH146_0776.
  Adenosyl cobyrinate a,c diamide => Adenosyl cobyrinate hexaamide. Adenosyl cobyrinate a,c diamide + 4 L-Glutamine + 4 ATP + 4 H2O <=> Adenosyl cobyrinate hexaamide + 4 L-Glutamate + 4 Orthophosphate + 4 ADP (R05225, EC 6.3.5.10). Catalysed by adenosylcobyric acid synthase: JH146_1400.
  Adenosyl cobyrinate hexaamide => Adenosyl cobinamide. ATP + Adenosyl cobyrinate hexaamide + (R)-1-Aminopropan-2-ol <=> ADP + Orthophosphate + Adenosyl cobinamide (R07302, EC 6.3.1.10). Catalysed by adenosylcobinamide-phosphate synthase: JH146_0314.
  Adenosyl cobyrinate hexaamide => Adenosyl cobinamide phosphate. Adenosyl cobyrinate hexaamide + D-1-Aminopropan-2-ol O-phosphate + ATP <=> Adenosyl cobinamide phosphate + ADP + Orthophosphate (R06529, EC 6.3.1.10). Catalysed by adenosylcobinamide-phosphate synthase: JH146_0314.
  Adenosine-GDP-cobinamide + alpha-Ribazole => Cobamide coenzyme. Cobamide coenzyme + GMP <=> Adenosine-GDP-cobinamide + alpha-Ribazole (R05223, EC 2.7.8.26). Catalysed by adenosylcobinamide-GDP ribazoletransferase: JH146_0563.
  D-Glucose 1-phosphate => UDP-glucose. UTP + D-Glucose 1-phosphate <=> Diphosphate + UDP-glucose (R00289, EC 2.7.7.9). Catalysed by UTP--glucose-1-phosphate uridylyltransferase: JH146_0093.
  Pimelate => Pimeloyl-CoA. ATP + Pimelate + CoA <=> AMP + Diphosphate + Pimeloyl-CoA (R03209, EC 6.2.1.14). Catalysed by 6-carboxyhexanoate--CoA ligase: JH146_0329.
  L-Valine <=> 3-Methyl-2-oxobutanoic acid. L-Valine + 2-Oxoglutarate <=> 3-Methyl-2-oxobutanoic acid + L-Glutamate (R01214, EC 2.6.1.42). Catalysed by branched-chain amino acid aminotransferase: JH146_0949.
  L-Aspartate => beta-Alanine. L-Aspartate <=> beta-Alanine + CO2 (R00489, EC 4.1.1.11). Catalysed by tyrosine decarboxylase / aspartate 1-decarboxylase: JH146_0437.
  (8S)-3',8-Cyclo-7,8-dihydroguanosine 5'-triphosphate => Precursor Z. (8S)-3',8-Cyclo-7,8-dihydroguanosine 5'-triphosphate + H2O <=> Precursor Z + Diphosphate (R11372, EC 4.6.1.17). Catalysed by cyclic pyranopterin monophosphate synthase: JH146_0712.
  Precursor Z => Molybdopterin. Precursor Z + 2 Thiocarboxy-[sulfur-carrier protein] <=> Molybdopterin + 2 Sulfur-carrier protein (R09395, EC 2.8.1.12). Catalysed by molybdopterin synthase catalytic subunit: JH146_1181.
  Adenylated molybdopterin => Molybdoenzyme molybdenum cofactor. Adenylated molybdopterin + Molybdate <=> Molybdoenzyme molybdenum cofactor + AMP + H2O (R09735, EC 2.10.1.1). Catalysed by molybdopterin molybdotransferase: JH146_1021, JH146_1233, JH146_1416.
  8-Amino-7-(carboxyamino)nonanoate => Dethiobiotin. 8-Amino-7-(carboxyamino)nonanoate + ATP <=> Dethiobiotin + ADP + Orthophosphate (R12934, EC 6.3.3.3). Catalysed by dethiobiotin synthetase: JH146_0327.
  Tetrahydrofolate => 5,10-Methylenetetrahydrofolate. 5,10-Methylenetetrahydrofolate + Glycine + H2O <=> Tetrahydrofolate + L-Serine (R00945, EC 2.1.2.1). Catalysed by glycine hydroxymethyltransferase: JH146_0765.
  D-Ribose 5-phosphate + D-Glyceraldehyde 3-phosphate + L-Glutamine => Pyridoxal phosphate. D-Ribose 5-phosphate + D-Glyceraldehyde 3-phosphate + L-Glutamine <=> Pyridoxal phosphate + L-Glutamate + 3 H2O + Orthophosphate (R10089, EC 4.3.3.6). Catalysed by pyridoxal 5'-phosphate synthase pdxS subunit: JH146_1221; pyridoxal 5'-phosphate synthase pdxT subunit: JH146_1478.
  7,8-Dihydroneopterin 3'-triphosphate => 6-Pyruvoyltetrahydropterin. 7,8-Dihydroneopterin 3'-triphosphate <=> 6-Pyruvoyltetrahydropterin + Triphosphate (R04286, EC 4.2.3.12). Catalysed by 6-pyruvoyltetrahydropterin/6-carboxytetrahydropterin synthase: JH146_0453.
  4-Methyl-5-(2-phosphooxyethyl)thiazole + 4-Amino-5-hydroxymethyl-2-methylpyrimidine diphosphate => Thiamin monophosphate. 4-Amino-5-hydroxymethyl-2-methylpyrimidine diphosphate + 4-Methyl-5-(2-phosphooxyethyl)thiazole <=> Diphosphate + Thiamin monophosphate (R03223, EC 2.5.1.3). Catalysed by hydroxymethylpyrimidine kinase / phosphomethylpyrimidine kinase / thiamine-phosphate diphosphorylase: JH146_1565.
  NAD+ => NADP+. ATP + NAD+ <=> ADP + NADP+ (R00104, EC 2.7.1.23). Catalysed by NAD+ kinase: JH146_0990.
  6-Hydroxymethyl-7,8-dihydropterin diphosphate => N-[(7,8-Dihydropterin-6-yl)methyl]-4-(beta-D-ribofuranosyl)aniline 5'-phosphate. 6-Hydroxymethyl-7,8-dihydropterin diphosphate + 4-(beta-D-Ribofuranosyl)aniline 5'-phosphate <=> N-[(7,8-Dihydropterin-6-yl)methyl]-4-(beta-D-ribofuranosyl)aniline 5'-phosphate + Diphosphate (R10339, EC 2.5.1.105). Catalysed by 7,8-dihydropterin-6-yl-methyl-4-(beta-D-ribofuranosyl)aminobenzene 5'-phosphate synthase: JH146_1360.
  4-Amino-5-hydroxymethyl-2-methylpyrimidine => 4-Amino-2-methyl-5-(phosphooxymethyl)pyrimidine. ATP + 4-Amino-5-hydroxymethyl-2-methylpyrimidine <=> ADP + 4-Amino-2-methyl-5-(phosphooxymethyl)pyrimidine (R03471, EC 2.7.1.49). Catalysed by hydroxymethylpyrimidine kinase / phosphomethylpyrimidine kinase / thiamine-phosphate diphosphorylase: JH146_1565.
  L-Methionine => S-Adenosyl-L-methionine. Orthophosphate + Diphosphate + S-Adenosyl-L-methionine <=> ATP + L-Methionine + H2O (R00177, EC 2.5.1.6). Catalysed by S-adenosylmethionine synthetase: JH146_0632.
  5,6,7,8-Tetrahydromethanopterin => Tetrahydrosarcinapterin. ATP + 5,6,7,8-Tetrahydromethanopterin + L-Glutamate <=> ADP + Orthophosphate + Tetrahydrosarcinapterin (R09594, EC 6.3.2.33). Catalysed by tetrahydromethanopterin:alpha-L-glutamate ligase: JH146_0844.
  7,8-Dihydromethanopterin => 5,6,7,8-Tetrahydromethanopterin. 5,6,7,8-Tetrahydromethanopterin + Acceptor <=> 7,8-Dihydromethanopterin + Reduced acceptor (R10802, EC 1.5.99.15). Catalysed by dihydromethanopterin reductase (acceptor): JH146_1595.

## Modules complete in this genome
  Coenzyme M biosynthesis (M00358)
  Adenine ribonucleotide biosynthesis, IMP => ADP,ATP (M00049)
  De novo pyrimidine biosynthesis, glutamine (+ PRPP) => UMP (M00051)
  Pyrimidine ribonucleotide biosynthesis, UMP => UDP/UTP,CDP/CTP (M00052)
  F420 biosynthesis, archaea (M00378)
  Biotin biosynthesis, pimeloyl-ACP/CoA => biotin (M00123)
  2-Oxocarboxylic acid chain extension, 2-oxoglutarate => 2-oxoadipate => 2-oxopimelate => 2-oxosuberate (M00608)
  Biotin biosynthesis, BioW pathway, pimelate => pimeloyl-CoA => biotin (M00577)
  Pyridoxal phosphate biosynthesis, R5P + glyceraldehyde-3P + glutamine => pyridoxal-P (M00916)
  Methanofuran biosynthesis (M00935)
  Thiamine biosynthesis, archaea, AIR (+ NAD+) => TMP/TPP (M00896)
  Cobalamin biosynthesis, anaerobic, uroporphyrinogen III => sirohydrochlorin => cobyrinate a,c-diamide (M00924)
